One subsystem of AGORA2 Salmonella enterica subsp enterica serovar Typhimurium str SL1344, a genome-scale metabolic model of Salmonella enterica subsp enterica serovar Typhimurium str SL1344, version 2.01: 29 reactions and 60 genes.

- 2-(alpha-D-Mannosyl)-3-phosphoglycerate + H2O <-> H+ + 2(alpha-D-Mannosyl)-D-glycerate + phosphate in the cytosol. alpha-D-mannosyl-3-phosphoglycerate phosphohydrolase, encoded by WP_000127031.1.
- ATP + Erythritol <-> ADP + D-Erythritol 4-phosphate in the cytosol. ATP:erythritol 4-phosphotransferase, encoded by WP_000136809.1 or SL1344_RS20995.
- beta-D-fructofuranose 2,6-bisphosphate(4-) + H2O -> D-Fructose 6-phosphate + phosphate in the cytosol. Fructose-2, 6-Bisphosphate 2-Phosphatase (EC 3.1.3.46), encoded by SL1344_RS02515 or SL1344_RS00170 or SL1344_RS21090. KEGG R02731; MetaNetX MNXR99466.
- ADP + D-Fructose 6-phosphate <-> AMP + D-Fructose 1,6-bisphosphate + H+ in the cytosol. ADP:D-fructose-6-phosphate 1-phosphotransferase, encoded by WP_000350272.1 or WP_000844728.1 or SL1344_RS20000 or SL1344_RS19525 or WP_001520529.1.
- D-Mannitol 1-phosphate + NAD+ <-> D-Fructose 6-phosphate + H+ + NADH in the cytosol. mannitol-1-phosphate 5-dehydrogenase (EC 1.1.1.17), encoded by (SL1344_RS18995 or WP_000645391.1) or (WP_000645391.1 or SL1344_RS18995). MetaNetX MNXR83262.
- D-Mannose 6-phosphate <-> D-Fructose 6-phosphate in the cytosol. Mannose-6-Phosphate Isomerase (EC 5.3.1.8), encoded by SL1344_RS10825 or SL1344_RS10720 or SL1344_RS07290 or SL1344_RS20920 or WP_001170627.1. KEGG R01819; MetaNetX MNXR101382.
- NAD+ + D-Sorbitol 6-phosphate <-> D-Fructose 6-phosphate + H+ + NADH in the cytosol. sorbitol-6-phosphate dehydrogenase (EC 1.1.1.140), encoded by SL1344_RS14680 or SL1344_RS14680. MetaNetX MNXR84172.
- L-fucose <-> L-fuculose in the cytosol. L-fucose isomerase (EC 5.3.1.25), encoded by WP_000724126.1 or SL1344_RS15395. MetaNetX MNXR2192.
- ATP + L-fuculose -> ADP + L-Fuculose 1-phosphate + H+ in the cytosol. L-fuculokinase (EC 2.7.1.51), encoded by WP_000806780.1 or SL1344_RS15400. MetaNetX MNXR2193.
- L-Fuculose 1-phosphate <-> Dihydroxyacetone phosphate + (S)-lactaldehyde in the cytosol. L-fuculose 1-phosphate aldolase (EC 4.1.2.17), encoded by SL1344_RS15385 or SL1344_RS16785. MetaNetX MNXR82812.
- D-Fructose 1-phosphate <-> Dihydroxyacetone phosphate + D-Glyceraldehyde in the cytosol. D-Fructose 1-Phosphate D-Glyceraldehyde-3-Phosphate-Lyase (EC 4.1.2.13), encoded by SL1344_RS15875. Rhea 30854; KEGG R02568; MetaNetX MNXR99460.
- L-Rhamnulose 1-phosphate <-> Dihydroxyacetone phosphate + (S)-lactaldehyde in the cytosol. Rhamnulose-1-phosphate aldolase (EC 4.1.2.19), encoded by SL1344_RS20790 or WP_001179685.1. MetaNetX MNXR84117.
- ATP + D-Glyceraldehyde -> ADP + Glyceraldehyde 3-phosphate + H+ in the cytosol. Triokinase (EC 2.7.1.28), encoded by WP_000706331.1 or SL1344_RS15310 or WP_001520562.1 or WP_000706479.1 or SL1344_RS02665 or SL1344_RS12790. KEGG R01059; MetaNetX MNXR104940.
- ATP + L-fucose -> ADP + L-Fucose 1-phosphate + H+ in the cytosol. Fucokinase (EC 2.7.1.52), encoded by SL1344_RS11325 or WP_000091249.1 or WP_001520582.1. MetaNetX MNXR99595.
- GTP + H+ + D-Mannose 1-phosphate -> GDP-alpha-D-mannose(2-) + Diphosphate in the cytosol. mannose-1-phosphate guanylyltransferase (EC 2.7.7.13), encoded by WP_001250067.1 or WP_001250067.1. Rhea 15232; KEGG R00885; MetaNetX MNXR101375.
- GDP-alpha-D-mannose(2-) -> GDP-4-dehydro-6-deoxy-alpha-D-mannose(2-) + H2O in the cytosol. GDP-D-Mannose Dehydratase (EC 4.2.1.47), encoded by SL1344_RS10845 or WP_000048160.1. Rhea 23823; KEGG R00888; MetaNetX MNXR100377.
- GDP-4-dehydro-6-deoxy-alpha-D-mannose(2-) + H+ + NADPH -> GDP-L-fucose(2-) + NADP+ in the cytosol. GDP-L-Fucose Synthase (EC 1.1.1.271), encoded by SL1344_RS10840. Rhea 18888; KEGG R05692; MetaNetX MNXR100108.
- GDP + H+ + D-Mannose 1-phosphate -> GDP-alpha-D-mannose(2-) + phosphate in the cytosol. Mannose-1-Phosphate Guanylyltransferase (GDP) (EC 2.7.7.22), encoded by (SL1344_RS10720 or SL1344_RS10825) or (SL1344_RS10720 or SL1344_RS10825). Rhea 12908; KEGG R00883; MetaNetX MNXR101376.
- H2O + mannotriose (beta-1,4) <-> D-Galactose + Melibiose in the cytosol. Alpha-galactosidase (EC 3.2.1.22), encoded by SL1344_RS22070. MetaNetX MNXR79744.
- D-Mannitol + NAD+ <-> H+ + D-Mannose + NADH in the cytosol. mannitol:NAD+ 1-oxidoreductase, encoded by WP_000965538.1.
- ATP + D-Mannose -> ADP + H+ + D-Mannose 6-phosphate in the cytosol. Hexokinase (D-Mannose:ATP) (EC 2.7.1.1, 2.7.1.7), no gene assigned. Rhea 11031; KEGG R01326; MetaNetX MNXR95795.
- D-Mannose 1-phosphate <-> D-Mannose 6-phosphate in the cytosol. Phosphomannomutase (EC 5.4.2.8), encoded by WP_001103643.1 or SL1344_RS10820 or SL1344_RS10715. Rhea 11143; KEGG R01818; MetaNetX MNXR101729.
- L-Rhamnose <-> L-Rhamnulose in the cytosol. L-rhamnose isomerase (EC 5.3.1.14), encoded by (SL1344_RS20795 or WP_000211463.1) or (WP_000211463.1 or SL1344_RS20795). MetaNetX MNXR4630.
- ATP + L-Rhamnulose -> ADP + H+ + L-Rhamnulose 1-phosphate in the cytosol. rhamnulokinase (EC 2.7.1.5), encoded by WP_000143970.1 or SL1344_RS20800. MetaNetX MNXR4631.
- NAD+ + D-glucitol -> D-Fructose + H+ + NADH in the cytosol. D-Sorbitol Dehydrogenase (D-Fructose Producing) (EC 1.1.1.14, 1.1.1.15), no gene assigned. KEGG R00875; MetaNetX MNXR104283.
- ATP + D-Fructose -> ADP + D-Fructose 6-phosphate + H+ in the cytosol. Hexokinase (D-Fructose:ATP) (EC 2.7.1.1, 2.7.1.4), encoded by SL1344_RS20900 or WP_001219263.1. KEGG R00867; MetaNetX MNXR100614.
- ATP + D-Fructose -> ADP + D-Fructose 1-phosphate + H+ in the cytosol. Ketohexokinase (EC 2.7.1.3), encoded by SL1344_RS21255. Rhea 18148; KEGG R00866; MetaNetX MNXR100936.
- D-glucose <-> D-Fructose in the cytosol. xylose isomerase (EC 5.3.1.5), encoded by (SL1344_RS18865 or WP_001149561.1) or (WP_000790037.1 or SL1344_RS21670). MetaNetX MNXR93649.
- H2O + NAD+ + Salicylaldehyde <-> 2 H+ + NADH + Salicylic acid, o-Hydroxybenzoic acid in the cytosol. salicylaldehyde:NAD+ oxidoreductase, encoded by SL1344_RS18250 or WP_001289141.1 or WP_000799940.1.

Subsystem: Fructose and mannose metabolism